Path2Models BMID000000141494: Tetracycline biosynthesis
Organism: Geobacillus thermodenitrificans (strain NG80-2)
1 reaction and 6 genes.
The model assigns no subsystems; reactions are grouped by the KEGG pathway of their KEGG reaction, so a group may be only a fragment of its pathway. Arrows are two-way because the pipeline did not curate directions.

1. Acetyl-CoA:carbon-dioxide ligase (ADP-forming) (MNXR358_i), EC 6.4.1.2
   H(+) + malonyl-CoA(5-) + ADP + phosphate ⇌ acetyl-CoA(4-) + ATP + bicarbonate  (intracellular)
   Genes: GTNG_1448 or GTNG_1449 or GTNG_2330 or GTNG_2331 or GTNG_2665 or GTNG_2666

Genes: GTNG_1448, GTNG_1449, GTNG_2330, GTNG_2331, GTNG_2665, GTNG_2666